Galactose metabolism in Paenibacillus polymyxa (strain E681)
Subsystem of Path2Models BMID000000141863, a genome-scale metabolic model of Paenibacillus polymyxa (strain E681). It holds 27 reactions and 32 genes.
The model assigns no subsystems; reactions are grouped by the KEGG pathway of their KEGG reaction, so a group may be only a fragment of its pathway. Arrows are two-way because the pipeline did not curate directions.

1. alpha-D-Glucose 1-phosphate 1,6-phosphomutase (MNXR34277_i), EC 5.4.2.10, 5.4.2.2, 5.4.2.5, 5.4.2.6, 5.4.2.8
   alpha-D-glucose 6-phosphate(2-) <=> alpha-D-glucose 1-phosphate(2-)  (intracellular)
   Genes: PPE_04441 or MetaCyc_GH6J_4423_MONOMER
   KEGG R00959

2. UTP:alpha-D-glucose-1-phosphate uridylyltransferase (MNXR37123_i), EC 2.7.7.9
   H(+) + diphosphate(3-) + UDP-D-glucose(2-) <=> H(+) + UTP (3-) + alpha-D-glucose 1-phosphate(2-)  (intracellular)
   Genes: PPE_00325 or PPE_01123 or PPE_04339 or MetaCyc_GH6J_323_MONOMER or MetaCyc_GH6J_1118_MONOMER or MetaCyc_GH6J_4321_MONOMER
   KEGG R00289

3. UDP-glucose:alpha-D-galactose-1-phosphate uridylyltransferase (MNXR56013_i), EC 2.7.7.12
   alpha-D-galactose 1-phosphate(2-) + UDP-D-glucose(2-) <=> alpha-D-glucose 1-phosphate(2-) + UDP-alpha-D-galactose  (intracellular)
   Genes: PPE_03554 or MetaCyc_GH6J_3539_MONOMER
   KEGG R00955

4. UDP-glucose 4-epimerase (MNXR55998_i), EC 5.1.3.2
   UDP-D-glucose(2-) <=> UDP-alpha-D-galactose  (intracellular)
   Genes: PPE_03555 or PPE_03815 or MetaCyc_GH6J_3540_MONOMER or MetaCyc_GH6J_3797_MONOMER
   KEGG R00291

5. UTP:alpha-D-galactose-1-phosphate uridylyltransferase (MNXR55540_i), EC 2.7.7.10
   H(+) + diphosphate(3-) + UDP-alpha-D-galactose <=> H(+) + UTP (3-) + alpha-D-galactose 1-phosphate(2-)  (intracellular)
   Genes: PPE_03554 or MetaCyc_GH6J_3539_MONOMER
   KEGG R00502

6. ATP:D-galactose 1-phosphotransferase (MNXR32659_i), EC 2.7.1.6
   H(+) + alpha-D-galactose 1-phosphate(2-) + ADP <=> ATP + D-galactopyranose  (intracellular)
   Genes: PPE_01014 or PPE_03556
   KEGG R01092

7. R03634 (MNXR35877_i), EC 3.2.1.22
   raffinose + D-galactopyranose <=> stachyose + H2O  (intracellular)
   Genes: PPE_00551 or PPE_00697 or PPE_00997 or PPE_02329
   KEGG R03634, R06152

8. Stachyose fructohydrolase (MNXR59507_i), EC 3.2.1.26
   stachyose + H2O <=> beta-D-fructofuranose + manninotriose  (intracellular)
   Genes: PPE_00283 or PPE_04158
   KEGG R03635, R06101

9. R05549 (MNXR59878_i), EC 3.2.1.22
   melibiose + D-galactopyranose <=> manninotriose + H2O  (intracellular)
   Genes: PPE_00551 or PPE_00697 or PPE_00997 or PPE_02329
   KEGG R05549, R06096

10. Raffinose fructohydrolase (MNXR55876_i), EC 3.2.1.26
   H2O + raffinose <=> melibiose + beta-D-fructofuranose  (intracellular)
   Genes: PPE_00283 or PPE_04158
   KEGG R02410, R06100

11. melibiose galactohydrolase (MNXR31035_i), EC 3.2.1.20, 3.2.1.22
   melibiose + H2O <=> D-glucopyranose + D-galactopyranose  (intracellular)
   Genes: PPE_00551 or PPE_00697 or PPE_00997 or PPE_02329
   KEGG R01101, R06091

12. Raffinose galactohydrolase (MNXR32322_i), EC 3.2.1.22
   H2O + raffinose <=> sucrose + D-galactopyranose  (intracellular)
   Genes: PPE_00551 or PPE_00697 or PPE_00997 or PPE_02329
   KEGG R01103, R06070

13. Galactosylglycerol galactohydrolase (MNXR31560_i), EC 3.2.1.22
   H2O + 3-beta-D-galactosyl-sn-glycerol <=> alditol + D-galactopyranose  (intracellular)
   Genes: PPE_00551 or PPE_00697 or PPE_00997 or PPE_02329
   KEGG R01104

14. Epimelibiose galactohydrolase (MNXR31168_i), EC 3.2.1.22
   H2O + Epimelibiose <=> D-mannopyranose + D-galactopyranose  (intracellular)
   Genes: PPE_00551 or PPE_00697 or PPE_00997 or PPE_02329
   KEGG R01329, R06142

15. Melibiitol galactohydrolase (MNXR55703_i), EC 3.2.1.22
   H2O + 1-O-β-D-glucopyranosyl-D-mannitol <=> D-glucitol + D-galactopyranose  (intracellular)
   Genes: PPE_00551 or PPE_00697 or PPE_00997 or PPE_02329
   KEGG R02926

16. 3-O-alpha-D-Galactosyl-1D-myo-inositol galactohydrolase (MNXR31508_i), EC 3.2.1.22
   H2O + alpha-D-galactosyl-(1->3)-1D-myo-inositol <=> myo-inositol + D-galactopyranose  (intracellular)
   Genes: PPE_00551 or PPE_00697 or PPE_00997 or PPE_02329
   KEGG R01194, R06093

17. Lactose galactohydrolase (MNXR35625_i), EC 3.2.1.108, 3.2.1.23
   H2O + lactose <=> D-galactopyranose + alpha-D-glucose  (intracellular)
   Genes: PPE_00233
   KEGG R01678, R06098

18. ATP:alpha-D-glucose 6-phosphotransferase (MNXR14890_i), EC 2.7.1.1, 2.7.1.2
   H(+) + alpha-D-glucose 6-phosphate(2-) + ADP <=> ATP + alpha-D-glucose  (intracellular)
   Genes: PPE_00185 or PPE_00345
   KEGG R01786

19. alpha-D-Glucose 6-phosphate phosphohydrolase (MNXR14892_i), EC 3.1.3.9
   H2O + alpha-D-glucose 6-phosphate(2-) <=> phosphate + alpha-D-glucose  (intracellular)
   Genes: PPE_00185 or PPE_00345
   KEGG R01788

20. Galactan galactohydrolase (MNXR59222_i), EC 3.2.1.23
   H2O + galactan <=> galactan + D-galactopyranose  (intracellular)
   Genes: PPE_00233 or PPE_00639 or PPE_01833 or PPE_02989
   KEGG R01105, R06202

21. sucrose glucohydrolase (MNXR55928_i), EC 3.2.1.10, 3.2.1.20, 3.2.1.26, 3.2.1.48
   sucrose + H2O <=> beta-D-fructofuranose + D-glucopyranose  (intracellular)
   Genes: PPE_00435
   KEGG R00801, R06087

22. UTP:D-Tagatose 6-phosphate 1-phosphotransferase (MNXR59464_i), EC 2.7.1.11
   2 H(+) + D-tagatose 1,6-bisphosphate + UDP <=> UTP (3-) + D-tagatofuranose 6-phosphate(2-)  (intracellular)
   Genes: PPE_01700
   KEGG R03238

23. ATP:D-tagatose-6-phosphate 1-phosphotransferase (MNXR4173_i), EC 2.7.1.11, 2.7.1.144, 2.7.1.145, 2.7.1.56
   H(+) + D-tagatose 1,6-bisphosphate + ADP <=> ATP + D-tagatofuranose 6-phosphate(2-)  (intracellular)
   Genes: PPE_01700 or MetaCyc_GH6J_4470_MONOMER
   KEGG R03236

24. CTP:D-Tagatose 6-phosphate 1-phosphotransferase (MNXR59463_i), EC 2.7.1.11
   2 H(+) + D-tagatose 1,6-bisphosphate + CDP <=> CTP(3-) + D-tagatofuranose 6-phosphate(2-)  (intracellular)
   Genes: PPE_01700
   KEGG R03237

25. ITP:D-Tagatose 6-phosphate 1-phosphotransferase (MNXR59465_i), EC 2.7.1.11
   2 H(+) + D-tagatose 1,6-bisphosphate + IDP <=> ITP(3-) + D-tagatofuranose 6-phosphate(2-)  (intracellular)
   Genes: PPE_01700
   KEGG R03239

26. UDP-D-galactopyranose furanomutase (MNXR55999_i), EC 5.4.99.9
   UDP-alpha-D-galactose <=> UDP-alpha-D-galactofuranose  (intracellular)
   KEGG R00505

27. N-acetyl-D-galactosamine 6-phosphate amidohydrolase (MNXR59797_i), EC 3.5.1.25
   H2O + N-acetyl-D-galactosamine 6-phosphate <=> acetate + D-galactosamine 6-phosphate  (intracellular)
   Genes: MetaCyc_GH6J_3769_MONOMER
   KEGG R05168

Genes: PPE_04441, MetaCyc_GH6J_4423_MONOMER, PPE_00185, PPE_00345, PPE_00325, PPE_01123, PPE_04339, MetaCyc_GH6J_323_MONOMER, MetaCyc_GH6J_1118_MONOMER, MetaCyc_GH6J_4321_MONOMER, PPE_00551, PPE_00697, PPE_00997, PPE_02329, PPE_01700, MetaCyc_GH6J_4470_MONOMER, PPE_00283, PPE_04158, PPE_00233, PPE_03555, PPE_03815, MetaCyc_GH6J_3540_MONOMER, MetaCyc_GH6J_3797_MONOMER, PPE_03554, MetaCyc_GH6J_3539_MONOMER, PPE_01014, PPE_03556, PPE_00639, PPE_01833, PPE_02989, PPE_00435, MetaCyc_GH6J_3769_MONOMER